metaCycRxns (SysBioChalmers/RAVEN): 6-hydroxymethyl-dihydropterin diphosphate biosynthesis IV (Plasmodium)
Organism: an organism or community that the file does not name
3 reactions.

reaction | equation | compartment | EC | gene rule | PMID
GTP 7,8-8,9-dihydrolase | GTP + H2O → 7,8-Dihydroneopterin 3'-triphosphate + Formate + H+ | several | 3.5.4.16 | - | -
RXN-18377 | 7,8-Dihydroneopterin 3'-triphosphate → 6-hydroxymethyl dihydropterin + glycolaldehyde triphosphate | several | 4.1.2.60 | - | 22931285
ATP:2-amino-4-hydroxy-6-hydroxymethyl-7,8-dihydropteridine | 6-hydroxymethyl dihydropterin + ATP → AMP + 2-Amino-4-hydroxy-6-hydroxymethyl-7-8-dihydropteridinediphosphate + H+ | several | 2.7.6.3 | - | -